One subsystem of KBase model GCF_000017145.1, a genome-scale metabolic model of Sinorhizobium medicae WSM419: 12 reactions and 30 genes.
The model file names no subsystems; reactions are grouped by the subsystem or pathway that their identifiers have in BiGG, VMH, KEGG or MetaCyc, so a group may be only a fragment of its pathway.

- 2 H+ [cytosol] + H2 [cytosol] + Ubiquinone-8 [cytosol] → 2 H+ [extracellular space] + Ubiquinol-8 [cytosol]. hydrogenase (ubiquinone-8: 2 protons) (EC 1.18.99.1), encoded by Smed_6037 and Smed_0171.
- FADH2 + Ubiquinone-8 → FAD + H+ + Ubiquinol-8 in the cytosol. succinate dehyrdogenase, encoded by (Smed_2956 and Smed_2957) or Smed_2959 or Smed_2958.
- NADH + H+ + 2-Demethylmenaquinone 8 → NAD + 2-Demethylmenaquinol 8 in the cytosol. quinone reductase (EC 1.6.5.2, 1.6.5.3), encoded by Smed_1968 and Smed_5824.
- H2O [cytosol] + D-Glucose [cytosol] + Ubiquinone-8 [extracellular space] → H+ [cytosol] + GLCN [cytosol] + Ubiquinol-8 [extracellular space]. Glucose dehydrogenase (ubiquinone-8 as acceptor), encoded by Smed_0595.
- NADH [cytosol] + NADP [cytosol] + 2 H+ [extracellular space] ⇌ NAD [cytosol] + NADPH [cytosol] + 2 H+ [cytosol]. NAD(P) transhydrogenase (EC 1.6.1.1), encoded by (Smed_2758 and Smed_2757 and Smed_2759) or Smed_1462.
- L-Lactate + Ubiquinone-8 → Pyruvate + Ubiquinol-8 in the cytosol. lactate oxidation (EC 1.1.2.3), encoded by Smed_4493 and Smed_3514 and Smed_5475.
- 2 H+ [cytosol] + Nitrate [cytosol] + Ubiquinol-8 [cytosol] → H2O [cytosol] + 2 H+ [extracellular space] + Nitrite [cytosol] + Ubiquinone-8 [cytosol]. Nitrate reductase (Ubiquinol-8) (EC 1.7.99.4), encoded by Smed_4523 or Smed_5180 or (Smed_5181 and Smed_5182).
- 2 H+ [cytosol] + Nitrate [cytosol] + Menaquinol 8 [cytosol] ⇌ H2O [cytosol] + 2 H+ [extracellular space] + Nitrite [cytosol] + Menaquinone 8 [cytosol]. Nitrate reductase (Menaquinol-8), encoded by Smed_4525 or Smed_4523 or Smed_5180.
- NADH + H+ + Menaquinone 8 → NAD + Menaquinol 8 in the cytosol. NADH dehydrogenase (menaquinone-8 & 0 protons) (EC 1.6.5.3), encoded by Smed_1968 and Smed_5824.
- 0.5 O2 [cytosol] + 2 H+ [cytosol] + Menaquinol 8 [cytosol] → H2O [cytosol] + 2 H+ [extracellular space] + Menaquinone 8 [cytosol]. cytochrome oxidase bd (menaquinol-8: 2 protons), encoded by Smed_1540 or Smed_4372 or Smed_0171 or Smed_1541 or Smed_4370 or Smed_0170 or Smed_2959 or Smed_4369 or Smed_4371.
- Glycerol-3-phosphate + Menaquinone 8 → Glycerone-phosphate + Menaquinol 8 in the cytosol. glycerol-3-phosphate dehydrogenase (menaquinone-8) (EC 1.1.99.5), encoded by Smed_2903 and Smed_2699.
- L-Lactate + Menaquinone 8 → Pyruvate + Menaquinol 8 in the cytosol. L-Lactate dehydrogenase (menaquinone) (EC 1.1.2.3), encoded by Smed_4493 and Smed_3514 and Smed_5475.

Subsystem: Oxidative Phosphorylation